Pathway: Atrazine degradation - Burkholderia pseudomallei K96243
KEGG pathway bps00791
Organism: Burkholderia pseudomallei K96243 (Prokaryotes > Bacteria > Betaproteobacteria > Burkholderia)
Derived from the reference map by orthology, which does not show that the pathway is active here.
Class: Metabolism > Xenobiotics biodegradation and metabolism

Reactions:
Urea => CO2. Urea + H2O <=> CO2 + 2 Ammonia (R00131, EC 3.5.1.5). Catalysed by urease subunit alpha: ureC (BPSL2659); urease subunit beta: ureB (BPSL2658); urease subunit gamma: ureA (BPSL2657).
Urea => Urea-1-carboxylate. ATP + Urea + HCO3- <=> ADP + Orthophosphate + Urea-1-carboxylate (R00774, EC 6.3.4.6). Catalysed by urea/guanidine carboxylase: BPSS0195.
Urea => HCO3-. Urea + 2 H2O <=> HCO3- + 2 Ammonia (R13420, EC 3.5.1.5). Catalysed by urease subunit alpha: ureC; urease subunit beta: ureB; urease subunit gamma: ureA.
ATP + Guanidine + HCO3- <=> ADP + Orthophosphate + Carboxyguanidine (R13626, EC 6.3.4.26). Catalysed by urea/guanidine carboxylase: BPSS0195.
